SRR9274794.asm1 (Gibbons-Lab/2021_microbiome_course_data): Glycerophospholipid metabolism
Organism: an organism or community that the file does not name
95 reactions and 10 genes.
The model file names no subsystems; reactions are grouped by the subsystem or pathway that their identifiers have in BiGG, VMH, KEGG or MetaCyc, so a group may be only a fragment of its pathway.

reaction | equation | compartment | EC | gene rule | PMID
2-acyl-glycerophospho-ethanolamine acyltransferase (n-C14:0) | 2-Acyl-sn-glycero-3-phosphoethanolamine (n-C14:0) + ATP + Tetradecanoate (n-C14:0) -> AMP + Phosphatidylethanolamine (ditetradecanoyl, n-C14:0) + Diphosphate | cytosol | - | k141_17_18 | -
2-acyl-glycerophospho-ethanolamine acyltransferase (n-C16:0) | 2-Acyl-sn-glycero-3-phosphoethanolamine (n-C16:0) + ATP + Hexadecanoate (n-C16:0) -> AMP + Phosphatidylethanolamine (dihexadecanoyl, n-C16:0) + Diphosphate | cytosol | 2.3.1.40 | k141_17_18 | -
2-acyl-glycerophospho-ethanolamine acyltransferase (n-C18:0) | 2-Acyl-sn-glycero-3-phosphoethanolamine (n-C18:0) + ATP + Octadecanoate (n-C18:0) -> AMP + Phosphatidylethanolamine (dioctadecanoyl, n-C18:0) + Diphosphate | cytosol | 2.3.1.40 | k141_17_18 | -
2-acyl-glycerophospho-ethanolamine acyltransferase (n-C18:1) | 2-Acyl-sn-glycero-3-phosphoethanolamine (n-C18:1) + ATP + Octadecenoate (n-C18:1) -> AMP + Phosphatidylethanolamine (dioctadec-11-enoyl, n-C18:1) + Diphosphate | cytosol | - | k141_17_18 | -
2-acyl-glycerophospho-glycerol acyltransferase (n-C14:0) | 2-Acyl-sn-glycero-3-phosphoglycerol (n-C14:0) + ATP + Tetradecanoate (n-C14:0) -> AMP + Phosphatidylglycerol (ditetradecanoyl, n-C14:0) + Diphosphate | cytosol | - | k141_17_18 | -
2-acyl-glycerophospho-glycerol acyltransferase (n-C16:0) | 2-Acyl-sn-glycero-3-phosphoglycerol (n-C16:0) + ATP + Hexadecanoate (n-C16:0) -> AMP + Phosphatidylglycerol (dihexadecanoyl, n-C16:0) + Diphosphate | cytosol | - | k141_17_18 | -
Cardiolipin synthase (n-C16:0) | 2 Phosphatidylglycerol (dihexadecanoyl, n-C16:0) <-> Cardiolipin (tetrahexadecanoyl, n-C16:0) + Glycerol | cytosol | - | - | -
CLS | CDP-1,2-dihexadecanoylglycerol + Phosphatidylglycerol (dihexadecanoyl, n-C16:0) <-> Cardiolipin (tetrahexadecanoyl, n-C16:0) + CMP + H+ | cytosol | - | - | -
2-acyl-glycerophospho-glycerol acyltransferase (n-C18:0) | 2-Acyl-sn-glycero-3-phosphoglycerol (n-C18:0) + ATP + Octadecanoate (n-C18:0) -> AMP + Phosphatidylglycerol (dioctadecanoyl, n-C18:0) + Diphosphate | cytosol | - | k141_17_18 | -
2-acyl-glycerophospho-glycerol acyltransferase (n-C18:1) | 2-Acyl-sn-glycero-3-phosphoglycerol (n-C18:1) + ATP + Octadecenoate (n-C18:1) -> AMP + Phosphatidylglycerol (dioctadec-11-enoyl, n-C18:1) + Diphosphate | cytosol | - | k141_17_18 | -
Acyl-(acyl carrier protein):phosphate acyltransferase (C12:0) | Dodecanoyl-ACP (n-C12:0ACP) + H+ + Phosphate -> Acyl carrier protein + Dodecanoly-phosphate (n-C12:0) | cytosol | - | - | -
Acylphosphatase (C12:0) | Dodecanoly-phosphate (n-C12:0) + H2O -> Dodecanoate (n-C12:0) + 2 H+ + Phosphate | cytosol | - | k141_25_3 | -
2-acyl-glycerophospho-ethanolamine acyltransferase (n-C12:0) | 2-Acyl-sn-glycero-3-phosphoethanolamine (n-C12:0) + ATP + Dodecanoate (n-C12:0) -> AMP + Phosphatidylethanolamine (didodecanoyl, n-C12:0) + Diphosphate | cytosol | - | k141_17_18 | -
2-acyl-glycerophospho-glycerol acyltransferase (n-C12:0) | 2-Acyl-sn-glycero-3-phosphoglycerol (n-C12:0) + ATP + Dodecanoate (n-C12:0) -> AMP + Phosphatidylglycerol (didodecanoyl, n-C12:0) + Diphosphate | cytosol | - | k141_17_18 | -
Acyl-(acyl carrier protein):phosphate acyltransferase (C14:1) | H+ + Phosphate + Cis-tetradec-7-enoyl-[acyl-carrier protein] (n-C14:1) -> Acyl carrier protein + Tetradecanoyl-phosphate (n-C14:1) | cytosol | - | - | -
Acylphosphatase (C14:1) | H2O + Tetradecanoyl-phosphate (n-C14:1) -> 2 H+ + Phosphate + Tetradecenoate (n-C14:1) | cytosol | - | k141_25_3 | -
2-acyl-glycerophospho-ethanolamine acyltransferase (n-C14:1) | 2-Acyl-sn-glycero-3-phosphoethanolamine (n-C14:1) + ATP + Tetradecenoate (n-C14:1) -> AMP + Phosphatidylethanolamine (ditetradec-7-enoyl, n-C14:1) + Diphosphate | cytosol | - | k141_17_18 | -
2-acyl-glycerophospho-glycerol acyltransferase (n-C14:1) | 2-Acyl-sn-glycero-3-phosphoglycerol (n-C14:1) + ATP + Tetradecenoate (n-C14:1) -> AMP + Phosphatidylglycerol (ditetradec-7-enoyl, n-C14:1) + Diphosphate | cytosol | - | k141_17_18 | -
Acyl-(acyl carrier protein):phosphate acyltransferase (C16:1) | H+ + Cis-hexadec-9-enoyl-[acyl-carrier protein] (n-C16:1) + Phosphate -> Acyl carrier protein + Hexadecanoyl-phosphate (n-C16:1) | cytosol | - | - | -
Acylphosphatase (C16:1) | H2O + Hexadecanoyl-phosphate (n-C16:1) -> 2 H+ + Hexadecenoate (n-C16:1) + Phosphate | cytosol | - | k141_25_3 | -
2-acyl-glycerophospho-ethanolamine acyltransferase (n-C16:1) | 2-Acyl-sn-glycero-3-phosphoethanolamine (n-C16:1) + ATP + Hexadecenoate (n-C16:1) -> AMP + Phosphatidylethanolamine (dihexadec-9enoyl, n-C16:1) + Diphosphate | cytosol | - | k141_17_18 | -
2-acyl-glycerophospho-glycerol acyltransferase (n-C16:1) | 2-Acyl-sn-glycero-3-phosphoglycerol (n-C16:1) + ATP + Hexadecenoate (n-C16:1) -> AMP + Phosphatidylglycerol (dihexadec-9-enoyl, n-C16:1) + Diphosphate | cytosol | - | k141_17_18 | -
Aldose reductase (acetol) | Acetol cytosol + H+ + NADH -> (R)-Propane-1,2-diol + NAD+ | cytosol | - | k141_41_20 | -
Diacylglycerol kinase (n-C14:0) | 1,2-Diacyl-sn-glycerol (ditetradecanoyl, n-C14:0) + ATP -> ADP + H+ + 1,2-ditetradecanoyl-sn-glycerol 3-phosphate | cytosol | - | - | -
CDP-diacylglycerol synthetase (n-C14:0) | CTP + H+ + 1,2-ditetradecanoyl-sn-glycerol 3-phosphate -> CDP-1,2-ditetradecanoylglycerol + Diphosphate | cytosol | 2.7.7.41 | k141_23_20 | -
Phosphatidylglycerol synthase (n-C14:0) | CDP-1,2-ditetradecanoylglycerol + Glycerol 3-phosphate -> CMP + H+ + Phosphatidylglycerophosphate (ditetradecanoyl, n-C14:0) | cytosol | - | k141_10_33 or k141_44_38 | -
Diacylglycerol kinase (n-C14:1) | 1,2-Diacyl-sn-glycerol (ditetradec-7-enoyl, n-C14:1) + ATP -> ADP + H+ + 1,2-ditetradec-7-enoyl-sn-glycerol 3-phosphate | cytosol | - | - | -
CDP-diacylglycerol synthetase (n-C14:1) | CTP + H+ + 1,2-ditetradec-7-enoyl-sn-glycerol 3-phosphate -> CDP-1,2-ditetradec-7-enoylglycerol + Diphosphate | cytosol | 2.7.7.41 | k141_23_20 | -
Phosphatidylglycerol synthase (n-C14:1) | CDP-1,2-ditetradec-7-enoylglycerol + Glycerol 3-phosphate -> CMP + H+ + Phosphatidylglycerophosphate (ditetradec-7-enoyl, n-C14:1) | cytosol | - | k141_10_33 or k141_44_38 | -
Diacylglycerol kinase (n-C16:0) | 1,2-Diacyl-sn-glycerol (dihexadecanoyl, n-C16:0) + ATP -> ADP + H+ + 1,2-dihexadecanoyl-sn-glycerol 3-phosphate | cytosol | 2.7.1.107 | k141_19_31 | -
CDP-diacylglycerol synthetase (n-C16:0) | CTP + H+ + 1,2-dihexadecanoyl-sn-glycerol 3-phosphate -> CDP-1,2-dihexadecanoylglycerol + Diphosphate | cytosol | 2.7.7.41 | k141_23_20 | -
CDPPT160 | CDP-1,2-dihexadecanoylglycerol + Myo-Inositol -> CMP + H+ + Phosphatidyl 1D myo inositol | cytosol | - | - | -
Phosphatidylglycerol synthase (n-C16:0) | CDP-1,2-dihexadecanoylglycerol + Glycerol 3-phosphate -> CMP + H+ + Phosphatidylglycerophosphate (dihexadecanoyl, n-C16:0) | cytosol | 2.7.8.5 | k141_10_33 or k141_44_38 | -
Diacylglycerol kinase (n-C16:1) | 1,2-Diacyl-sn-glycerol (dihexadec-9-enoyl, n-C16:1) + ATP -> ADP + H+ + 1,2-dihexadec-9-enoyl-sn-glycerol 3-phosphate | cytosol | - | - | -
CDP-diacylglycerol synthetase (n-C16:1) | CTP + H+ + 1,2-dihexadec-9-enoyl-sn-glycerol 3-phosphate -> CDP-1,2-dihexadec-9-enoylglycerol + Diphosphate | cytosol | 2.7.7.41 | k141_23_20 | -
Phosphatidylglycerol synthase (n-C16:1) | CDP-1,2-dihexadec-9-enoylglycerol + Glycerol 3-phosphate -> CMP + H+ + Phosphatidylglycerophosphate (dihexadec-9-enoyl, n-C16:1) | cytosol | 2.7.8.5 | k141_10_33 or k141_44_38 | -
Diacylglycerol kinase (n-C18:0) | 1,2-Diacyl-sn-glycerol (dioctadecanoyl, n-C18:0) + ATP -> ADP + H+ + 1,2-dioctadecanoyl-sn-glycerol 3-phosphate | cytosol | - | - | -
CDP-diacylglycerol synthetase (n-C18:0) | CTP + H+ + 1,2-dioctadecanoyl-sn-glycerol 3-phosphate -> CDP-1,2-dioctadecanoylglycerol + Diphosphate | cytosol | 2.7.7.41 | k141_23_20 | -
Phosphatidylglycerol synthase (n-C18:0) | CDP-1,2-dioctadecanoylglycerol + Glycerol 3-phosphate -> CMP + H+ + Phosphatidylglycerophosphate (dioctadecanoyl, n-C18:0) | cytosol | 2.7.8.5 | k141_10_33 or k141_44_38 | -
Diacylglycerol kinase (n-C18:1) | 1,2-Diacyl-sn-glycerol (dioctadec-11-enoyl, n-C18:1) + ATP -> ADP + H+ + 1,2-dioctadec-11-enoyl-sn-glycerol 3-phosphate | cytosol | - | - | -
CDP-diacylglycerol synthetase (n-C18:1) | CTP + H+ + 1,2-dioctadec-11-enoyl-sn-glycerol 3-phosphate -> CDP-1,2-dioctadec-11-enoylglycerol + Diphosphate | cytosol | 2.7.7.41 | k141_23_20 | -
Phosphatidylglycerol synthase (n-C18:1) | CDP-1,2-dioctadec-11-enoylglycerol + Glycerol 3-phosphate -> CMP + H+ + Phosphatidylglycerophosphate (dioctadec-11-enoyl, n-C18:1) | cytosol | 2.7.8.5 | k141_10_33 or k141_44_38 | -
Glycerol 3 phosphate dehydrogenase  NAD | Dihydroxyacetone phosphate + H+ + NADH <-> Glycerol 3-phosphate + NAD+ | cytosol | 1.1.1.8, 1.1.1.94 | k141_48_73 | -
Glycerol-3-phosphate acyltransferase (C12:0) | Dodecanoyl-ACP (n-C12:0ACP) + Glycerol 3-phosphate -> 1-dodecanoyl-sn-glycerol 3-phosphate + Acyl carrier protein | cytosol | 2.3.1.15 | - | -
1-tetradecanoyl-sn-glycerol 3-phosphate O-acyltransferase (n-C12:0) | 1-dodecanoyl-sn-glycerol 3-phosphate + Dodecanoyl-ACP (n-C12:0ACP) -> Acyl carrier protein + 1,2-didodecanoyl-sn-glycerol 3-phosphate | cytosol | 2.3.1.51 | k141_75_29 | -
CDP-diacylglycerol synthetase (n-C12:0) | CTP + H+ + 1,2-didodecanoyl-sn-glycerol 3-phosphate -> CDP-1,2-didodecanoylglycerol + Diphosphate | cytosol | 2.7.7.41 | k141_23_20 | -
Phosphatidylglycerol synthase (n-C12:0) | CDP-1,2-didodecanoylglycerol + Glycerol 3-phosphate -> CMP + H+ + Phosphatidylglycerophosphate (didodecanoyl, n-C12:0) | cytosol | 2.7.8.5 | k141_10_33 or k141_44_38 | -
Glycerol-3-phosphate acyltransferase (C14:1) | Glycerol 3-phosphate + Cis-tetradec-7-enoyl-[acyl-carrier protein] (n-C14:1) -> 1-tetradec-7-enoyl-sn-glycerol 3-phosphate + Acyl carrier protein | cytosol | 2.3.1.15 | - | -
1-tetradec-7-enoyl-sn-glycerol 3-phosphate O-acyltransferase (n-C14:1) | 1-tetradec-7-enoyl-sn-glycerol 3-phosphate + Cis-tetradec-7-enoyl-[acyl-carrier protein] (n-C14:1) -> Acyl carrier protein + 1,2-ditetradec-7-enoyl-sn-glycerol 3-phosphate | cytosol | 2.3.1.51 | k141_75_29 | -
Glycerol-3-phosphate acyltransferase (C16:1) | Glycerol 3-phosphate + Cis-hexadec-9-enoyl-[acyl-carrier protein] (n-C16:1) -> 1-hexadec-9-enoyl-sn-glycerol 3-phosphate + Acyl carrier protein | cytosol | 2.3.1.15 | - | -
1-hexadec-7-enoyl-sn-glycerol 3-phosphate O-acyltransferase (n-C16:1) | 1-hexadec-9-enoyl-sn-glycerol 3-phosphate + Cis-hexadec-9-enoyl-[acyl-carrier protein] (n-C16:1) -> Acyl carrier protein + 1,2-dihexadec-9-enoyl-sn-glycerol 3-phosphate | cytosol | 2.3.1.51 | k141_75_29 | -
Glycerophosphodiester phosphodiesterase (Glycerophosphocholine) | Sn-Glycero-3-phosphocholine + H2O -> Choline + Glycerol 3-phosphate + H+ | cytosol | 3.1.4.2, 3.1.4.46 | k141_68_27 | -
Glycerophosphodiester phosphodiesterase (Glycerophosphoethanolamine) | Sn-Glycero-3-phosphoethanolamine + H2O -> Ethanolamine + Glycerol 3-phosphate + H+ | cytosol | 3.1.4.2, 3.1.4.46 | k141_68_27 | -
Glycerophosphodiester phosphodiesterase (Glycerophosphoserine) | Glycerophosphoserine + H2O -> Glycerol 3-phosphate + H+ + L-Serine | cytosol | 3.1.4.46 | k141_68_27 | -
Glycerophosphodiester phosphodiesterase (Glycerophosphoinositol) | Sn-Glycero-3-phospho-1-inositol + H2O -> Glycerol 3-phosphate + H+ + Myo-Inositol | cytosol | 3.1.4.44 | k141_68_27 | -
Lysophospholipase L2 (2-acylglycerophosphoglycerol, n-C14:1) | 2-Acyl-sn-glycero-3-phosphoglycerol (n-C14:1) + H2O -> Glycerophosphoglycerol + H+ + Tetradecenoate (n-C14:1) | cytosol | - | - | -
Glycerophosphodiester phosphodiesterase (Glycerophosphoglycerol) | Glycerophosphoglycerol + H2O -> Glycerol 3-phosphate + Glycerol + H+ | cytosol | 3.1.4.46 | k141_68_27 | -
Lysophospholipase L2 (2-acylglycerophosphoglycerol, n-C16:1) | 2-Acyl-sn-glycero-3-phosphoglycerol (n-C16:1) + H2O -> Glycerophosphoglycerol + H+ + Hexadecenoate (n-C16:1) | cytosol | - | - | -
Phosphatidate phosphatase (periplasmic, n-C14:1) | H2O + 1,2-ditetradec-7-enoyl-sn-glycerol 3-phosphate -> 1,2-Diacyl-sn-glycerol (ditetradec-7-enoyl, n-C14:1) + Phosphate | periplasm | - | - | -
Phosphatidate phosphatase (periplasmic, n-C16:0) | H2O + 1,2-dihexadecanoyl-sn-glycerol 3-phosphate -> 1,2-Diacyl-sn-glycerol (dihexadecanoyl, n-C16:0) + Phosphate | periplasm | 3.1.3.4 | - | -
Phosphatidate phosphatase (periplasmic, n-C16:1) | H2O + 1,2-dihexadec-9-enoyl-sn-glycerol 3-phosphate -> 1,2-Diacyl-sn-glycerol (dihexadec-9-enoyl, n-C16:1) + Phosphate | periplasm | - | - | -
Phosphatidylglycerol phosphate phosphatase (periplasm, n-C14:0) | H2O + Phosphatidylglycerophosphate (didodecanoyl, n-C12:0) -> Phosphatidylglycerol (didodecanoyl, n-C12:0) + Phosphate | periplasm | 3.1.3.27 | - | -
Phospholipase A1 (phosphatidylglycerol, n-C12:0) (periplasm) | H2O + Phosphatidylglycerol (didodecanoyl, n-C12:0) -> 2-Acyl-sn-glycero-3-phosphoglycerol (n-C12:0) + Dodecanoate (n-C12:0) + H+ | periplasm | - | - | -
Phospholipase A2 (phosphatidylglycerol, n-C12:0) (periplasm) | H2O + Phosphatidylglycerol (didodecanoyl, n-C12:0) -> 1-Acyl-sn-glycero-3-phosphoglycerol (n-C12:0) + Dodecanoate (n-C12:0) + H+ | periplasm | - | - | -
Lysophospholipase L1 (2-acylglycerophosphoglycerol, n-C12:0) (periplasm) | 1-Acyl-sn-glycero-3-phosphoglycerol (n-C12:0) + H2O -> Dodecanoate (n-C12:0) + Glycerophosphoglycerol + H+ | periplasm | - | - | -
Phosphatidylglycerol phosphate phosphatase (periplasm, n-C14:0) | H2O + Phosphatidylglycerophosphate (ditetradecanoyl, n-C14:0) -> Phosphatidylglycerol (ditetradecanoyl, n-C14:0) + Phosphate | periplasm | - | - | -
Cardiolipin synthase (periplasmic, n-C14:0) | 2 Phosphatidylglycerol (ditetradecanoyl, n-C14:0) <-> Cardiolipin (tetratetradecanoyl, n-C14:0) + Glycerol | periplasm | - | - | -
Cardiolipin hydrolase (periplasm, n-C14:0) | Cardiolipin (tetratetradecanoyl, n-C14:0) + H2O -> H+ + 1,2-ditetradecanoyl-sn-glycerol 3-phosphate + Phosphatidylglycerol (ditetradecanoyl, n-C14:0) | periplasm | - | - | -
Phosphatidate phosphatase (periplasmic, n-C14:0) | H2O + 1,2-ditetradecanoyl-sn-glycerol 3-phosphate -> 1,2-Diacyl-sn-glycerol (ditetradecanoyl, n-C14:0) + Phosphate | periplasm | - | - | -
Phospholipase A1 (phosphatidylglycerol, n-C14:0) (periplasm) | H2O + Phosphatidylglycerol (ditetradecanoyl, n-C14:0) -> 2-Acyl-sn-glycero-3-phosphoglycerol (n-C14:0) + H+ + Tetradecanoate (n-C14:0) | periplasm | - | - | -
Cardiolipin synthase (periplasmic, n-C18:0) | 2 Phosphatidylglycerol (dioctadecanoyl, n-C18:0) <-> Cardiolipin (tetraoctadecanoyl, n-C18:0) + Glycerol | periplasm | - | - | -
Cardiolipin hydrolase (periplasm, n-C18:0) | Cardiolipin (tetraoctadecanoyl, n-C18:0) + H2O -> H+ + 1,2-dioctadecanoyl-sn-glycerol 3-phosphate + Phosphatidylglycerol (dioctadecanoyl, n-C18:0) | periplasm | - | - | -
Phosphatidate phosphatase (periplasmic, n-C18:0) | H2O + 1,2-dioctadecanoyl-sn-glycerol 3-phosphate -> 1,2-Diacyl-sn-glycerol (dioctadecanoyl, n-C18:0) + Phosphate | periplasm | - | - | -
Phospholipase A1 (phosphatidylglycerol, n-C18:0) (periplasm) | H2O + Phosphatidylglycerol (dioctadecanoyl, n-C18:0) -> 2-Acyl-sn-glycero-3-phosphoglycerol (n-C18:0) + H+ + Octadecanoate (n-C18:0) | periplasm | - | - | -
Cardiolipin synthase (periplasmic, n-C18:1) | 2 Phosphatidylglycerol (dioctadec-11-enoyl, n-C18:1) <-> Cardiolipin (tetraoctadec-11-enoyl, n-C18:1) + Glycerol | periplasm | - | - | -
Cardiolipin hydrolase (periplasm, n-C18:1) | Cardiolipin (tetraoctadec-11-enoyl, n-C18:1) + H2O -> H+ + 1,2-dioctadec-11-enoyl-sn-glycerol 3-phosphate + Phosphatidylglycerol (dioctadec-11-enoyl, n-C18:1) | periplasm | - | - | -
Phosphatidate phosphatase (periplasmic, n-C18:1) | H2O + 1,2-dioctadec-11-enoyl-sn-glycerol 3-phosphate -> 1,2-Diacyl-sn-glycerol (dioctadec-11-enoyl, n-C18:1) + Phosphate | periplasm | - | - | -
Phospholipase A1 (phosphatidylglycerol, n-C18:1) (periplasm) | H2O + Phosphatidylglycerol (dioctadec-11-enoyl, n-C18:1) -> 2-Acyl-sn-glycero-3-phosphoglycerol (n-C18:1) + H+ + Octadecenoate (n-C18:1) | periplasm | - | - | -
Phosphatidylglycerol phosphate phosphatase (periplasm, n-C14:1) | H2O + Phosphatidylglycerophosphate (ditetradec-7-enoyl, n-C14:1) -> Phosphatidylglycerol (ditetradec-7-enoyl, n-C14:1) + Phosphate | periplasm | - | - | -
Phospholipase A1 (phosphatidylglycerol, n-C14:1) (periplasm) | H2O + Phosphatidylglycerol (ditetradec-7-enoyl, n-C14:1) -> 2-Acyl-sn-glycero-3-phosphoglycerol (n-C14:1) + H+ + Tetradecenoate (n-C14:1) | periplasm | - | - | -
Phosphatidylglycerol phosphate phosphatase (periplasm, n-C16:0) | H2O + Phosphatidylglycerophosphate (dihexadecanoyl, n-C16:0) -> Phosphatidylglycerol (dihexadecanoyl, n-C16:0) + Phosphate | periplasm | 3.1.3.27 | - | -
Phospholipase A1 (phosphatidylglycerol, n-C16:0) (periplasm) | H2O + Phosphatidylglycerol (dihexadecanoyl, n-C16:0) -> 2-Acyl-sn-glycero-3-phosphoglycerol (n-C16:0) + H+ + Hexadecanoate (n-C16:0) | periplasm | - | - | -
Phosphatidylglycerol phosphate phosphatase (periplasm, n-C16:1) | H2O + Phosphatidylglycerophosphate (dihexadec-9-enoyl, n-C16:1) -> Phosphatidylglycerol (dihexadec-9-enoyl, n-C16:1) + Phosphate | periplasm | 3.1.3.27 | - | -
Phospholipase A1 (phosphatidylglycerol, n-C16:1) (periplasm) | H2O + Phosphatidylglycerol (dihexadec-9-enoyl, n-C16:1) -> 2-Acyl-sn-glycero-3-phosphoglycerol (n-C16:1) + H+ + Hexadecenoate (n-C16:1) | periplasm | - | - | -
Phosphatidylglycerol phosphate phosphatase (periplasm, n-C18:0) | H2O + Phosphatidylglycerophosphate (dioctadecanoyl, n-C18:0) -> Phosphatidylglycerol (dioctadecanoyl, n-C18:0) + Phosphate | periplasm | 3.1.3.27 | - | -
Phosphatidylglycerol phosphate phosphatase (periplasm, n-C18:1) | H2O + Phosphatidylglycerophosphate (dioctadec-11-enoyl, n-C18:1) -> Phosphatidylglycerol (dioctadec-11-enoyl, n-C18:1) + Phosphate | periplasm | 3.1.3.27 | - | -
Phospholipase A1 (phosphatidylethanolamine, n-C12:0) (periplasm) | H2O + Phosphatidylethanolamine (didodecanoyl, n-C12:0) -> 2-Acyl-sn-glycero-3-phosphoethanolamine (n-C12:0) + Dodecanoate (n-C12:0) + H+ | periplasm | - | - | -
Phospholipase A1 (phosphatidylethanolamine, n-C14:0) (periplasm) | H2O + Phosphatidylethanolamine (ditetradecanoyl, n-C14:0) -> 2-Acyl-sn-glycero-3-phosphoethanolamine (n-C14:0) + H+ + Tetradecanoate (n-C14:0) | periplasm | - | - | -
Phospholipase A1 (phosphatidylethanolamine, n-C14:1) (periplasm) | H2O + Phosphatidylethanolamine (ditetradec-7-enoyl, n-C14:1) -> 2-Acyl-sn-glycero-3-phosphoethanolamine (n-C14:1) + H+ + Tetradecenoate (n-C14:1) | periplasm | - | - | -
Phospholipase A1 (phosphatidylethanolamine, n-C16:0) (periplasm) | H2O + Phosphatidylethanolamine (dihexadecanoyl, n-C16:0) -> 2-Acyl-sn-glycero-3-phosphoethanolamine (n-C16:0) + H+ + Hexadecanoate (n-C16:0) | periplasm | 3.1.1.32 | - | -
Phospholipase A1 (phosphatidylethanolamine, n-C16:1) (periplasm) | H2O + Phosphatidylethanolamine (dihexadec-9enoyl, n-C16:1) -> 2-Acyl-sn-glycero-3-phosphoethanolamine (n-C16:1) + H+ + Hexadecenoate (n-C16:1) | periplasm | - | - | -
Phospholipase A1 (phosphatidylethanolamine, n-C18:0) (periplasm) | H2O + Phosphatidylethanolamine (dioctadecanoyl, n-C18:0) -> 2-Acyl-sn-glycero-3-phosphoethanolamine (n-C18:0) + H+ + Octadecanoate (n-C18:0) | periplasm | 3.1.1.32 | - | -
Phospholipase A1 (phosphatidylethanolamine, n-C18:1) (periplasm) | H2O + Phosphatidylethanolamine (dioctadec-11-enoyl, n-C18:1) -> 2-Acyl-sn-glycero-3-phosphoethanolamine (n-C18:1) + H+ + Octadecenoate (n-C18:1) | periplasm | - | - | -
Phospholipase A2 (phosphatidate, n-C12:0) (periplasm) | H2O + 1,2-didodecanoyl-sn-glycerol 3-phosphate -> 1-dodecanoyl-sn-glycerol 3-phosphate + Dodecanoate (n-C12:0) + H+ | periplasm | 3.1.1.4 | - | -
Lysophospholipase L1 (2-acylglycerophosphotidate, n-C12:0) (periplasm) | 1-dodecanoyl-sn-glycerol 3-phosphate + H2O -> Dodecanoate (n-C12:0) + Glycerol 3-phosphate + H+ | periplasm | 3.1.1.5 | - | -